Pathway: Degradation of aromatic compounds - Thermus aquaticus
KEGG pathway taq01220
Organism: Thermus aquaticus (Prokaryotes > Bacteria > Deinococcota > Thermus)
Projected from a reference pathway through KEGG orthologs, so not all of it need apply to this organism.
Class: Pathway map

Homoprotocatechuate degradation, homoprotocatechuate => 2-oxohept-3-enedioate (module M00533, partly present)
Step 1: 3,4-Dihydroxyphenylacetate => 2-Hydroxy-5-carboxymethylmuconate semialdehyde. Reaction R03303. No gene is listed for this step.
Step 2: 2-Hydroxy-5-carboxymethylmuconate semialdehyde => 5-Carboxymethyl-2-hydroxymuconate. 2-Hydroxy-5-carboxymethylmuconate semialdehyde + NAD+ + H2O <=> 5-Carboxymethyl-2-hydroxymuconate + NADH + H+ (R04418, EC 1.2.1.60). Catalysed by 5-carboxymethyl-2-hydroxymuconic-semialdehyde dehydrogenase: TO73_1003.
Step 3: 5-Carboxymethyl-2-hydroxymuconate => 5-Carboxy-2-oxohept-3-enedioate. Reaction R04379. No gene is listed for this step.
Step 4: 5-Carboxy-2-oxohept-3-enedioate => 2-Hydroxyhepta-2,4-dienedioate. 5-Carboxy-2-oxohept-3-enedioate <=> 2-Hydroxyhepta-2,4-dienedioate + CO2 (R04380, EC 4.1.1.68). Catalysed by 5-oxopent-3-ene-1,2,5-tricarboxylate decarboxylase / 2-hydroxyhepta-2,4-diene-1,7-dioate isomerase: TO73_1004.
Step 5: 2-Hydroxyhepta-2,4-dienedioate => 2-Oxohept-3-enedioate. 2-Oxohept-3-enedioate <=> 2-Hydroxyhepta-2,4-dienedioate (R04134, EC 5.3.3.-). Catalysed by 5-oxopent-3-ene-1,2,5-tricarboxylate decarboxylase / 2-hydroxyhepta-2,4-diene-1,7-dioate isomerase: TO73_1004.

Further reactions
Catechol => 2-Hydroxymuconate semialdehyde. Catechol + Oxygen <=> 2-Hydroxymuconate semialdehyde (R00816, EC 1.13.11.2). Catalysed by catechol 2,3-dioxygenase: TO73_1469.
4-Methylcatechol => 2-Hydroxy-5-methyl-cis,cis-muconic semialdehyde. 4-Methylcatechol + Oxygen <=> 2-Hydroxy-5-methyl-cis,cis-muconic semialdehyde (R05295, EC 1.13.11.2). Catalysed by catechol 2,3-dioxygenase: TO73_1469.
trans-Cinnamate => cis-3-(3-Carboxyethenyl)-3,5-cyclohexadiene-1,2-diol. trans-Cinnamate + Oxygen + NADH + H+ <=> cis-3-(3-Carboxyethenyl)-3,5-cyclohexadiene-1,2-diol + NAD+ (R06783, EC 1.14.12.19). Catalysed by 3-phenylpropionate/trans-cinnamate dioxygenase ferredoxin component: TO73_0290.
2-Oxo-2,3-dihydrofuran-5-acetate => 3-Oxoadipate. 2-Oxo-2,3-dihydrofuran-5-acetate + H2O <=> 3-Oxoadipate (R02991, EC 3.1.1.24). Catalysed by 3-oxoadipate enol-lactonase: TO73_0930.
2-Carboxy-2,5-dihydro-5-oxofuran-2-acetate => 2-Oxo-2,3-dihydrofuran-5-acetate. 2-Carboxy-2,5-dihydro-5-oxofuran-2-acetate <=> 2-Oxo-2,3-dihydrofuran-5-acetate + CO2 (R03470, EC 4.1.1.44). Catalysed by 4-carboxymuconolactone decarboxylase: TO73_0453.
2,3-Dihydroxytoluene => 2-Hydroxy-6-keto-2,4-heptadienoate. 2,3-Dihydroxytoluene + Oxygen <=> 2-Hydroxy-6-keto-2,4-heptadienoate (R04089, EC 1.13.11.2). Catalysed by catechol 2,3-dioxygenase: TO73_1469.
Phenol => 4-Hydroxybenzoate. 4-Hydroxybenzoate <=> Phenol + CO2 (R01238, EC 4.1.1.61). Catalysed by flavin prenyltransferase: TO73_0088.
4-Hydroxyphenylacetate => 3,4-Dihydroxyphenylacetate. 4-Hydroxyphenylacetate + Oxygen + NADH + H+ <=> 3,4-Dihydroxyphenylacetate + NAD+ + H2O (R02698, EC 1.14.14.9). Catalysed by 4-hydroxyphenylacetate 3-monooxygenase: TO73_1002; flavin reductase (NADH): TO73_1001.
3-Vinylcatechol => 2-Hydroxy-6-oxoocta-2,4,7-trienoate. 3-Vinylcatechol + Oxygen <=> 2-Hydroxy-6-oxoocta-2,4,7-trienoate (R05404, EC 1.13.11.2). Catalysed by catechol 2,3-dioxygenase: TO73_1469.
Phenylpropanoate => cis-3-(Carboxy-ethyl)-3,5-cyclo-hexadiene-1,2-diol. Phenylpropanoate + Oxygen + NADH + H+ <=> cis-3-(Carboxy-ethyl)-3,5-cyclo-hexadiene-1,2-diol + NAD+ (R06782, EC 1.14.12.19). Catalysed by 3-phenylpropionate/trans-cinnamate dioxygenase ferredoxin component: TO73_0290.
